matlab_r5 (LabFisUFV/lista-GEM): Glutathione metabolism
Organism: Yarrowia lipolytica CLIB122
23 reactions and 21 genes.

1. glutathione oxidoreductase (r_0482), EC 1.8.1.7
   glutathione disulfide + H+ + NADPH → 2 glutathione + NADP(+)  (mitochondrion)
   Genes: YALI0F21219g and YALI0E18029g
   Note: Reaction included due to orthology with S. cerevisiae gene, added by getModelFromHomology

2. isocitrate dehydrogenase (r_2131), EC 1.1.1.42
   isocitrate + NADP(+) → 2-oxoglutarate + carbon dioxide + NADPH  (mitochondrion)
   Genes: YALI0F04095g
   Note: Reaction included due to bidirectional BLAST with S. cerevisiae gene, added by getModelFromHomology

3. isocitrate dehydrogenase (NADP+), peroxisomal (r_0661), EC 1.1.1.42
   isocitrate + NADP(+) → 2-oxoglutarate + carbon dioxide + NADPH  (peroxisome)
   Genes: YALI0F04095g
   Note: Reaction included due to orthology and bidirectional BLAST with S. cerevisiae gene, added by getModelFromHomology

4. ornithine decarboxylase (r_0817), EC 4.1.1.17
   H+ + ornithine → carbon dioxide + putrescine  (cytoplasm)
   Genes: YALI0B11330g
   Note: Reaction included due to bidirectional BLAST with S. cerevisiae gene, added by getModelFromHomology

5. spermidine synthase (r_1001), EC 2.5.1.16
   putrescine + S-adenosylmethioninamine → 5'-S-methyl-5'-thioadenosine + H+ + spermidine  (cytoplasm)
   Genes: YALI0E04763g or YALI0E33143g

6. spermine synthase (r_1002), EC 2.5.1.22
   S-adenosylmethioninamine + spermidine → 5'-S-methyl-5'-thioadenosine + H+ + spermine  (cytoplasm)
   Genes: YALI0E04763g or YALI0E33143g

7. ribonucleotide reductase (r_0974), EC 1.17.4.1
   ADP + TRX1 → dADP + H2O + TRX1 disulphide  (cytoplasm)
   Genes: YALI0B03630g or YALI0D03333g or YALI0F31735g

8. ribonucleotide reductase (r_0975), EC 1.17.4.1
   ADP + TRX1 → dADP + H2O + TRX1 disulphide  (nucleus)
   Genes: YALI0B03630g or YALI0D03333g or YALI0F31735g

9. ribonucleotide reductase (r_0976), EC 1.17.4.1
   CDP + TRX1 → dCDP + H2O + TRX1 disulphide  (cytoplasm)
   Genes: YALI0B03630g or YALI0D03333g or YALI0F31735g

10. ribonucleotide reductase (r_0977), EC 1.17.4.1
   CDP + TRX1 → dCDP + H2O + TRX1 disulphide  (nucleus)
   Genes: YALI0B03630g or YALI0D03333g or YALI0F31735g

11. ribonucleotide reductase (r_0978), EC 1.17.4.1
   GDP + TRX1 → dGDP + H2O + TRX1 disulphide  (cytoplasm)
   Genes: YALI0B03630g or YALI0D03333g or YALI0F31735g

12. ribonucleotide reductase (r_0979), EC 1.17.4.1
   GDP + TRX1 → dGDP + H2O + TRX1 disulphide  (nucleus)
   Genes: YALI0B03630g or YALI0D03333g or YALI0F31735g

13. thioredoxin reductase (NADPH) (r_1039), EC 1.8.1.7, 1.8.1.9
   H+ + NADPH + TRX1 disulphide → NADP(+) + TRX1  (mitochondrion)
   Genes: (YALI0F01496g and YALI0D27126g) or (YALI0F01496g and YALI0E18029g)
   Note: Reaction included due to orthology and bidirectional BLAST with S. cerevisiae gene, added by getModelFromHomology, manual curated grRules

14. 5-oxo-L-proline amidohydrolase (ATP-hydrolysing) (y300058), EC 3.5.2.9
   ATP + 2 H2O + 5-oxoproline → ADP + L-glutamate + phosphate  (cytoplasm)
   Genes: YALI0E02398g
   Note: Reaction included from KEGG

15. gamma-glutamylcysteine synthetase (r_0460), EC 6.3.2.2
   ATP + L-cysteine + L-glutamate → ADP + H+ + L-gamma-glutamyl-L-cysteine + phosphate  (cytoplasm)
   Genes: YALI0E30129g
   Note: Reaction included due to orthology and bidirectional BLAST with S. cerevisiae gene, added by getModelFromHomology

16. glutathione synthetase (r_0485), EC 6.3.2.3
   ATP + L-gamma-glutamyl-L-cysteine + L-glycine → ADP + glutathione + H+ + phosphate  (cytoplasm)
   Genes: YALI0C17831g
   Note: Reaction included due to orthology and bidirectional BLAST with S. cerevisiae gene, added by getModelFromHomology

17. g-glutamyltransferase (r_0457), EC 2.3.2.2, 3.4.19.13
   glutathione + L-alanine → L-cysteinylglycine + L-gamma-glutamyl-L-alanine  (cytoplasm)
   Genes: YALI0C11363g
   Note: Reaction included due to orthology with S. cerevisiae gene, added by getModelFromHomology

18. glutathione gamma-glutamylaminopeptidase (y300063), EC 3.4.19.13
   glutathione + H2O ⇌ L-cysteinylglycine + L-glutamate  (cytoplasm)
   Genes: YALI0C11363g or YALI0C20669g
   Note: Reaction included from KEGG

19. glutathione peridoxase (r_0483), EC 1.11.1.15, 1.11.1.9
   2 glutathione + hydrogen peroxide ⇌ glutathione disulfide + 2 H2O  (cytoplasm)
   Genes: YALI0C05467g or YALI0E02310g
   Note: Reaction included due to orthology with S. cerevisiae gene, added by getModelFromHomology

20. glutathione oxidoreductase (r_0481), EC 1.8.1.7
   glutathione disulfide + H+ + NADPH → 2 glutathione + NADP(+)  (cytoplasm)
   Genes: (YALI0C05467g and YALI0E18029g) or (YALI0B13398g and YALI0E18029g)
   Note: Reaction included due to orthology and bidirectional BLAST with S. cerevisiae gene, added by getModelFromHomology, manual curated grRules

21. glucose 6-phosphate dehydrogenase (r_0466), EC 1.1.1.49
   D-glucose 6-phosphate + NADP(+) → 6-O-phosphono-D-glucono-1,5-lactone + H+ + NADPH  (cytoplasm)
   Genes: YALI0E22649g
   Note: Reaction included due to orthology and bidirectional BLAST with S. cerevisiae gene, added by getModelFromHomology

22. isocitrate dehydrogenase (NADP) (r_0659), EC 1.1.1.42
   isocitrate + NADP(+) → 2-oxoglutarate + carbon dioxide + NADPH  (cytoplasm)
   Genes: YALI0F04095g
   Note: Reaction included due to orthology and bidirectional BLAST with S. cerevisiae gene, added by getModelFromHomology

23. phosphogluconate dehydrogenase (r_0889), EC 1.1.1.44
   6-phospho-D-gluconate + NADP(+) → carbon dioxide + D-ribulose 5-phosphate + NADPH  (cytoplasm)
   Genes: YALI0B15598g
   Note: Reaction included due to orthology and bidirectional BLAST with S. cerevisiae gene, added by getModelFromHomology

Genes: YALI0C11363g, YALI0E30129g, YALI0E22649g, YALI0C05467g, YALI0E18029g, YALI0B13398g, YALI0F21219g, YALI0E02310g, YALI0C17831g, YALI0F04095g, YALI0B11330g, YALI0B15598g, YALI0B03630g, YALI0D03333g, YALI0F31735g, YALI0E04763g, YALI0E33143g, YALI0F01496g, YALI0D27126g, YALI0E02398g, YALI0C20669g